A KEGG organism pathway
Organism: Hydrogenophaga sp. RAC07 (Prokaryotes > Bacteria > Betaproteobacteria > Hydrogenophaga)
Projected from a reference pathway through KEGG orthologs, so not all of it need apply to this organism.
Only part of this genome's gene assignments is listed here.

Reactions
  Sulfate => Adenylyl sulfate. ATP + Sulfate <=> Diphosphate + Adenylyl sulfate (R00529, EC 2.7.7.4). Catalysed by sulfate adenylyltransferase subunit 1: cysN (BSY239_1635); sulfate adenylyltransferase subunit 2: BSY239_1636.
  3'-Phosphoadenylyl sulfate => Sulfite. Thioredoxin + 3'-Phosphoadenylyl sulfate <=> Thioredoxin disulfide + Sulfite + Adenosine 3',5'-bisphosphate (R02021, EC 1.8.4.8). Catalysed by phosphoadenosine phosphosulfate reductase: cysH (BSY239_1637).
  Sulfite => Hydrogen sulfide. Hydrogen sulfide + 3 NADP+ + 3 H2O <=> Sulfite + 3 NADPH + 3 H+ (R00858, EC 1.8.1.2). Catalysed by sulfite reductase (NADPH) hemoprotein beta-component: BSY239_1639.
  Thiosulfate => Sulfate. Thiosulfate + 5 H2O + 8 Ferricytochrome c <=> 2 Sulfate + 8 Ferrocytochrome c + 10 H+ (R10151). Catalysed by L-cysteine S-thiosulfotransferase: soxA (BSY239_836); L-cysteine S-thiosulfotransferase: soxX (BSY239_837); S-sulfosulfanyl-L-cysteine sulfohydrolase: BSY239_2850, soxB (BSY239_838); sulfur-oxidizing protein SoxZ: soxZ (BSY239_835); S-disulfanyl-L-cysteine oxidoreductase SoxD: BSY239_832.
  Hydrogen sulfide => Sulfur. Hydrogen sulfide + 2 Ferricytochrome c <=> Sulfur + 2 Ferrocytochrome c + 2 H+ (R09499, EC 1.8.2.3). Catalysed by sulfide dehydrogenase [flavocytochrome c] flavoprotein chain: BSY239_829; cytochrome subunit of sulfide dehydrogenase: fccA (BSY239_830).
  Hydrogen sulfide => L-Cysteine. O-Acetyl-L-serine + Hydrogen sulfide <=> L-Cysteine + Acetate (R00897, EC 2.5.1.47). Catalysed by cysteine synthase: cysK (BSY239_1667).

The pathway described above: Sulfur cycle - Hydrogenophaga sp. RAC07
KEGG pathway hyr01320
Class: Pathway map

Sulfur is one of the six most common chemical elements CHNOPS that constitute living organisms. This map shows a biogeochemical cycle of sulfur compounds and how different microorganisms are responsible for chemical transformations under different environments including atmospheric, hydrospheric and lithospheric environments. Details of chemical reactions and responsible enzymes are shown in map00920 for Sulfur metabolism. Here chemical transformations are represented by KEGG modules, including sulfur reduction from elemental sulfur to hydrogen sulfide by sulfur-reducing bacteria and archaea, sulfide oxidation from hydrogen sulfide to elemental sulfur by sulfur-oxidizing phototrophs, sulfur oxidataion from thiosulfate to sulfate by sulfur-oxidizing chemotrophs, dissimilatory sulfate reduction by sulfate-reducing bacteria and archaea, and assimilatory sulfate reduction by both prokaryotes and eukaryotes excluding animals.

Modules complete in this genome
  Cysteine biosynthesis, serine => cysteine (M00021)
  Sulfur oxidation, SOX system, thiosulfate => sulfate (M00595)
  Sulfide oxidation, sulfide => sulfur (M00985)
